SRR22360822_bin.23 (ParkinsonLab/Chicken_microbiome): PWY-8184
Organism: an organism or community that the file does not name
3 reactions and 1 gene.

reaction | equation | compartment | EC | gene rule | PMID
rxn00806_c0: L-Leucine:2-oxoglutarate aminotransferase | 2-Oxoglutarate + L-Leucine ⇌ L-Glutamate + 4MOP | cytosol | 2.6.1.42 | k141_159496_585_1544 | -
rxn00903_c0: L-Valine:2-oxoglutarate aminotransferase | 2-Oxoglutarate + L-Valine ⇌ L-Glutamate + 3-Methyl-2-oxobutanoate | cytosol | 2.6.1.42 | k141_159496_585_1544 | -
rxn01575_c0: L-Isoleucine:2-oxoglutarate aminotransferase | 2-Oxoglutarate + L-Isoleucine ⇌ L-Glutamate + 3MOP | cytosol | 2.6.1.42 | k141_159496_585_1544 | -